filtered-Reactions.tbl (DriesClose/Validation-PaRMMoSaHN): pyrimidine deoxyribonucleotides dephosphorylation
Organism: an organism or community that the file does not name
15 reactions and 1 gene.

reaction | equation | compartment | EC | gene rule | PMID
NAD+ phosphohydrolase | H2O + NAD -> 2 H+ + AMP + Nicotinamide ribonucleotide | cytosol | 3.6.1.23, 3.6.1.9, 3.6.1.19 | BPNJPA_14830 | -
FAD nucleotidohydrolase | H2O + FAD -> 2 H+ + AMP + FMN | cytosol | 3.6.1.23, 3.6.1.9, 3.6.1.19 | BPNJPA_14830 | -
UDP-glucose glucophosphohydrolase | H2O + UDP-glucose -> 2 H+ + UMP + Glucose-1-phosphate | cytosol | 3.6.1.23, 3.6.1.9, 3.6.1.19 | BPNJPA_14830 | -
GTP diphosphohydrolase (diphosphate-forming) | H2O + GTP -> 2 H+ + PPi + GMP | cytosol | 3.6.1.23, 3.6.1.9, 3.6.1.19 | BPNJPA_14830 | -
3'-phosphoadenylyl-sulfate sulfohydrolase | H2O + 3-phosphoadenylylsulfate -> 2 H+ + Adenosine 3-5-bisphosphate + Sulfate | cytosol | 3.6.1.23, 3.6.1.9, 3.6.1.19 | BPNJPA_14830 | -
Uridine triphosphate pyrophosphohydrolase | H2O + UTP -> 2 H+ + PPi + UMP | cytosol | 3.6.1.23, 3.6.1.9, 3.6.1.19 | BPNJPA_14830 | -
Inosine 5'-triphosphate pyrophosphohydrolase | H2O + ITP -> 2 H+ + PPi + IMP | cytosol | 3.6.1.23, 3.6.1.9, 3.6.1.19 | BPNJPA_14830 | -
2'-Deoxyguanosine 5'-triphosphate diphosphohydrolase | H2O + dGTP -> 2 H+ + PPi + dGMP | cytosol | 3.6.1.23, 3.6.1.9, 3.6.1.19 | BPNJPA_14830 | -
dUTP nucleotidohydrolase | H2O + dUTP -> 2 H+ + PPi + dUMP | cytosol | 3.6.1.23, 3.6.1.9, 3.6.1.19 | BPNJPA_14830 | -
XTP pyrophosphohydrolase | H2O + XTP -> 2 H+ + PPi + XMP | cytosol | 3.6.1.23, 3.6.1.9, 3.6.1.19 | BPNJPA_14830 | -
Deamino-NAD+ nucleotidohydrolase | H2O + Deamido-NAD -> 2 H+ + AMP + Nicotinate ribonucleotide | cytosol | 3.6.1.23, 3.6.1.9, 3.6.1.19 | BPNJPA_14830 | -
Dephospho-CoA nucleotidohydrolase | H2O + Dephospho-CoA -> 2 H+ + AMP + Phosphopantetheine | cytosol | 3.6.1.23, 3.6.1.9, 3.6.1.19 | BPNJPA_14830 | -
2'-Deoxyinosine-5'-triphosphate pyrophosphohydrolase | H2O + dITP -> 2 H+ + PPi + dIMP | cytosol | 3.6.1.23, 3.6.1.9, 3.6.1.19 | BPNJPA_14830 | -
Dinucleotide nucleotidohydrolase | H2O + Dinucleotide -> 2 Mononucleotide | cytosol | 3.6.1.23, 3.6.1.9, 3.6.1.19 | BPNJPA_14830 | -
inosine triphosphate pyrophosphatase | H2O + 6-Thioinosine-5'-triphosphate -> H+ + PPi + 6-Thioinosine 5'-monophosphate | cytosol | 3.6.1.23, 3.6.1.9, 3.6.1.19 | BPNJPA_14830 | -